SRR22360839_bin.3 (ParkinsonLab/Chicken_microbiome): sucrose degradation VII (sucrose 3-dehydrogenase)
Organism: an organism or community that the file does not name
3 reactions.

reaction | equation | compartment | EC | gene rule | PMID
ATP:D-fructose 6-phosphotransferase | ATP + D-Fructose → H+ + ADP + D-fructose-6-phosphate | cytosol | 2.7.1.4 | - | -
ATP:D-fructose 6-phosphotransferase | ATP + D-Fructose → H+ + ADP + 6-O-phosphonato-beta-D-fructofuranose | cytosol | 2.7.1.4 | - | -
ATP:D-fructose 6-phosphotransferase | ATP + FRUCTOSE → H+ + ADP + 6-O-phosphonato-beta-D-fructofuranose | cytosol | 2.7.1.4 | - | -